One subsystem of 2702.98 (emmamglass/bacterialvaginosis_interactions), a genome-scale metabolic model of Gardnerella vaginalis: 3 reactions and 4 genes.
The model file names no subsystems; reactions are grouped by the subsystem or pathway that their identifiers have in BiGG, VMH, KEGG or MetaCyc, so a group may be only a fragment of its pathway.
Identifiers like gvg:HMPREF0421_20576 are KEGG genes, often of other species, which seem to stand in for this genome's matching genes.

1. D-fructose-6-phosphate D-erythrose-4-phosphate-lyase (adding phosphate, acetyl-phosphate-forming), EC 4.1.2.22
   6-O-phosphonato-beta-D-fructofuranose + Phosphate → Acetylphosphate + H2O + D-Erythrose4-phosphate  (cytosol)
   Genes: gvg:HMPREF0421_20576

2. Transketolase, Putative, EC 2.2.1.1
   D-fructose-6-phosphate + Glyceraldehyde3-phosphate ⇌ D-Xylulose5-phosphate + D-Erythrose4-phosphate  (cytosol)
   Genes: gva:HMPREF0424_0902 or apv:Apar_0129

3. Sedoheptulose 1,7-Bisphosphate D-Glyceraldehyde-3-Phosphate-Lyase, EC 4.1.2.-, 4.1.2.13
   Glycerone-phosphate + D-Erythrose4-phosphate ⇌ Sedoheptulose 1,7-bisphosphate  (cytosol)
   Genes: gvg:HMPREF0421_20056

Genes: gvg:HMPREF0421_20576, gva:HMPREF0424_0902, apv:Apar_0129, gvg:HMPREF0421_20056

Subsystem: Carbon fixation in photosynthetic organisms